Anthocyanin biosynthesis in an organism or community that the file does not name
Subsystem of Mitsuokella_SEED_model (itsamit/BovineGut), a genome-scale metabolic model of an organism or community that the file does not name. It holds 6 reactions and 1 gene.
The model file names no subsystems; reactions are grouped by the subsystem or pathway that their identifiers have in BiGG, VMH, KEGG or MetaCyc, so a group may be only a fragment of its pathway.

1. hydroxycinnamoyl CoA anthocyanidin 3 5 diglucoside 5 O glucoside 6 O hydroxycinnamoyltransferase (rxn07670_c0), EC 2.3.1.153
   4-Coumaroyl-CoA + Pelargonin <-> CoA + Pelargonidin 3-O-beta-D-glucoside 5-O-(6-coumaroyl-beta-D-glucoside)  (cytosol_0)
   Genes: fig|6666666.1104745.peg.893

2. hydroxycinnamoyl CoA anthocyanidin 3 5 diglucoside 5 O glucoside 6 O hydroxycinnamoyltransferase (rxn07721_c0), EC 2.3.1.153
   Caffeoyl-CoA + Cyanin <-> CoA + Cyanidin 3-glucoside 5-caffeoylglucoside  (cytosol_0)
   Genes: fig|6666666.1104745.peg.893

3. hydroxycinnamoyl CoA anthocyanidin 3 5 diglucoside 5 O glucoside 6 O hydroxycinnamoyltransferase (rxn07734_c0), EC 2.3.1.153
   Caffeoyl-CoA + Delphin <-> CoA + Delphinidin 3-glucoside 5-caffoyl-glucoside  (cytosol_0)
   Genes: fig|6666666.1104745.peg.893

4. hydroxycinnamoyl CoA anthocyanidin 3 5 diglucoside 5 O glucoside 6 O hydroxycinnamoyltransferase (rxn07673_c0), EC 2.3.1.153
   4-Coumaroyl-CoA + Delphin <-> CoA + Delphinidin 3-O-beta-D-glucoside 5-O-(6-coumaroyl-beta-D-glucoside)  (cytosol_0)
   Genes: fig|6666666.1104745.peg.893

5. hydroxycinnamoyl CoA anthocyanidin 3 5 diglucoside 5 O glucoside 6 O hydroxycinnamoyltransferase (rxn07720_c0), EC 2.3.1.153
   Caffeoyl-CoA + Pelargonin <-> CoA + Pelargonidin 3-glucoside 5-caffeoylglucoside  (cytosol_0)
   Genes: fig|6666666.1104745.peg.893

6. hydroxycinnamoyl CoA anthocyanidin 3 5 diglucoside 5 O glucoside 6 O hydroxycinnamoyltransferase (rxn07672_c0), EC 2.3.1.153
   4-Coumaroyl-CoA + Cyanin <-> CoA + Cyanidin 3-O-beta-D-glucoside 5-O-(6-coumaroyl-beta-D-glucoside)  (cytosol_0)
   Genes: fig|6666666.1104745.peg.893